miBC2022_Pumilibacter_muris_CLA_AA_M08-draft (thh32/MiMiC2): tetrahydromonapterin biosynthesis
Organism: an organism or community that the file does not name
5 reactions and 1 gene.

- H2O + GTP -> 2 H+ + Formate + 7,8-Dihydroneopterin 3'-triphosphate in the cytosol. GTP 7,8-8,9-dihydrolase (EC 3.5.4.16), encoded by NODE_3_length_264418_cov_367.729160_136837_136277. KEGG R00424; MetaNetX MNXR100453.
- H2O + Formamidopyrimidine nucleoside triphosphate <-> H+ + Formate + 2,5-Diaminopyrimidine nucleoside triphosphate in the cytosol. formamidopyrimidine nucleoside triphosphate amidohydrolase (EC 3.5.4.16), encoded by NODE_3_length_264418_cov_367.729160_136837_136277. MetaNetX MNXR105382.
- 2,5-Diaminopyrimidine nucleoside triphosphate <-> 2,5-Diamino-6-(5'-triphosphoryl-3',4'-trihydroxy-2'-oxopentyl)- amino-4-oxopyrimidine in the cytosol. 2,5-Diaminopyrimidine nucleoside triphosphate mutase (EC 3.5.4.16), encoded by NODE_3_length_264418_cov_367.729160_136837_136277. KEGG R05048; MetaNetX MNXR105383.
- 2,5-Diamino-6-(5'-triphosphoryl-3',4'-trihydroxy-2'-oxopentyl)- amino-4-oxopyrimidine -> H2O + 7,8-Dihydroneopterin 3'-triphosphate in the cytosol. 2-Amino-4-hydroxy-6-(erythro-1,2,3-trihydroxypropyl) dihydropteridine triphosphate hydrolase (EC 3.5.4.16), encoded by NODE_3_length_264418_cov_367.729160_136837_136277. KEGG R04639; MetaNetX MNXR105370.
- H2O + GTP -> H+ + Formamidopyrimidine nucleoside triphosphate in the cytosol. GTP 8,9-hydrolase (EC 3.5.4.16), encoded by NODE_3_length_264418_cov_367.729160_136837_136277. MetaNetX MNXR105308.